pyrimidine deoxyribonucleotide phosphorylation in Acidaminococcus fermentans DSM 20731
Subsystem of Generated by homology with MetaCyc database (JunGeng/Microbiota-D3), a genome-scale metabolic model of Acidaminococcus fermentans DSM 20731. It holds 4 reactions and 3 genes.

1. thymidylate kinase;dTMP kinase, EC 2.7.4.12, 2.7.4.13, 2.7.4.9
   ATP + dTMP -> ADP + dTDP  (system)
   Genes: tmk
   Rhea 13518; KEGG R02094

2. dTDP kinase, EC 2.7.4.6
   ATP + dTDP -> ADP + dTTP  (system)
   Genes: ACFER_RS09775
   Rhea 27683; KEGG R02093

3. dCMP kinase, EC 2.7.4.25, 2.7.4.14, 2.7.4.13
   ATP + dCMP -> ADP + dCDP  (system)
   Genes: WP_041666200.1
   Rhea 25095; KEGG R01665

4. dCDP kinase, EC 2.7.4.6
   ATP + dCDP -> ADP + dCTP  (system)
   Genes: ACFER_RS09775
   Rhea 27679; KEGG R02326